L_lactis_310 (DriesClose/Validation-PaRMMoSaHN): tunicamycin biosynthesis
Organism: an organism or community that the file does not name
30 reactions and 3 genes.

1. NAD+ phosphohydrolase, EC 3.6.1.23, 3.6.1.9, 3.6.1.19
   H2O + NAD -> 2 H+ + AMP + Nicotinamide ribonucleotide  (cytosol)
   Genes: MAHDIM_01495

2. Nicotinamide ribonucleotide phosphohydrolase, EC 3.1.3.5
   H2O + Nicotinamide ribonucleotide -> Phosphate + N-Ribosylnicotinamide  (cytosol)
   Genes: MAHDIM_06510 or MAHDIM_08245

3. FAD nucleotidohydrolase, EC 3.6.1.23, 3.6.1.9, 3.6.1.19
   H2O + FAD -> 2 H+ + AMP + FMN  (cytosol)
   Genes: MAHDIM_01495

4. Adenosine 5'-monophosphate phosphohydrolase, EC 3.1.3.5
   H2O + AMP -> Phosphate + Adenosine  (cytosol)
   Genes: MAHDIM_06510 or MAHDIM_08245

5. UDP-glucose glucophosphohydrolase, EC 3.6.1.23, 3.6.1.9, 3.6.1.19
   H2O + UDP-glucose -> 2 H+ + UMP + Glucose-1-phosphate  (cytosol)
   Genes: MAHDIM_01495

6. Uridine 5'-monophosphate phosphohydrolase, EC 3.1.3.5
   H2O + UMP -> Phosphate + Uridine  (cytosol)
   Genes: MAHDIM_06510 or MAHDIM_08245

7. GTP diphosphohydrolase (diphosphate-forming), EC 3.6.1.23, 3.6.1.9, 3.6.1.19
   H2O + GTP -> PPi + 2 H+ + GMP  (cytosol)
   Genes: MAHDIM_01495

8. Guanosine 5'-monophosphate phosphohydrolase, EC 3.1.3.5
   H2O + GMP -> Phosphate + Guanosine  (cytosol)
   Genes: MAHDIM_06510 or MAHDIM_08245

9. 3'-phosphoadenylyl-sulfate sulfohydrolase, EC 3.6.1.23, 3.6.1.9, 3.6.1.19
   H2O + 3-phosphoadenylylsulfate -> 2 H+ + Adenosine 3-5-bisphosphate + Sulfate  (cytosol)
   Genes: MAHDIM_01495

10. Cytidine-5'-monophosphate phosphohydrolase, EC 3.1.3.5
   H2O + CMP -> Phosphate + Cytidine  (cytosol)
   Genes: MAHDIM_06510 or MAHDIM_08245

11. Uridine triphosphate pyrophosphohydrolase, EC 3.6.1.23, 3.6.1.9, 3.6.1.19
   H2O + UTP -> PPi + 2 H+ + UMP  (cytosol)
   Genes: MAHDIM_01495

12. Inosine 5'-triphosphate pyrophosphohydrolase, EC 3.6.1.23, 3.6.1.9, 3.6.1.19
   H2O + ITP -> PPi + 2 H+ + IMP  (cytosol)
   Genes: MAHDIM_01495

13. Inosine 5'-monophosphate phosphohydrolase, EC 3.1.3.5
   H2O + IMP -> Phosphate + Inosine  (cytosol)
   Genes: MAHDIM_06510 or MAHDIM_08245

14. Thymidylate 5'-phosphohydrolase, EC 3.1.3.5
   H2O + dTMP -> Phosphate + Thymidine  (cytosol)
   Genes: MAHDIM_06510 or MAHDIM_08245

15. 2'-Deoxycytidine 5'-monophosphate phosphohydrolase, EC 3.1.3.5
   H2O + dCMP -> Phosphate + Deoxycytidine  (cytosol)
   Genes: MAHDIM_06510 or MAHDIM_08245

16. 2'-Deoxyguanosine 5'-triphosphate diphosphohydrolase, EC 3.6.1.23, 3.6.1.9, 3.6.1.19
   H2O + dGTP -> PPi + 2 H+ + dGMP  (cytosol)
   Genes: MAHDIM_01495

17. 2'-Deoxyguanosine 5'-monophosphate phosphohydrolase, EC 3.1.3.5
   H2O + dGMP -> Phosphate + Deoxyguanosine  (cytosol)
   Genes: MAHDIM_06510 or MAHDIM_08245

18. 2'-Deoxyadenosine 5'-monophosphate phosphohydrolase, EC 3.1.3.5
   H2O + dAMP -> Phosphate + Deoxyadenosine  (cytosol)
   Genes: MAHDIM_06510 or MAHDIM_08245

19. dUTP nucleotidohydrolase, EC 3.6.1.23, 3.6.1.9, 3.6.1.19
   H2O + dUTP -> PPi + 2 H+ + dUMP  (cytosol)
   Genes: MAHDIM_01495

20. 2'-Deoxyuridine 5'-monophosphate phosphohydrolase, EC 3.1.3.5
   H2O + dUMP -> Phosphate + Deoxyuridine  (cytosol)
   Genes: MAHDIM_06510 or MAHDIM_08245

21. XTP pyrophosphohydrolase, EC 3.6.1.23, 3.6.1.9, 3.6.1.19
   H2O + XTP -> PPi + 2 H+ + XMP  (cytosol)
   Genes: MAHDIM_01495

22. Xanthosine 5'-phosphate phosphohydrolase, EC 3.1.3.5
   H2O + XMP -> Phosphate + Xanthosine  (cytosol)
   Genes: MAHDIM_06510 or MAHDIM_08245

23. Deamino-NAD+ nucleotidohydrolase, EC 3.6.1.23, 3.6.1.9, 3.6.1.19
   H2O + Deamido-NAD -> 2 H+ + AMP + Nicotinate ribonucleotide  (cytosol)
   Genes: MAHDIM_01495

24. Nicotinate D-ribonucleotide phosphohydrolase, EC 3.1.3.5
   H2O + Nicotinate ribonucleotide -> Phosphate + Nicotinate D-ribonucleoside  (cytosol)
   Genes: MAHDIM_06510 or MAHDIM_08245

25. Dephospho-CoA nucleotidohydrolase, EC 3.6.1.23, 3.6.1.9, 3.6.1.19
   H2O + Dephospho-CoA -> 2 H+ + AMP + Phosphopantetheine  (cytosol)
   Genes: MAHDIM_01495

26. 2'-Deoxyinosine-5'-triphosphate pyrophosphohydrolase, EC 3.6.1.23, 3.6.1.9, 3.6.1.19
   H2O + dITP -> PPi + 2 H+ + dIMP  (cytosol)
   Genes: MAHDIM_01495

27. 5'-nucleotidase (dIMP), EC 3.1.3.5
   H2O + dIMP -> Phosphate + Deoxyinosine  (cytosol)
   Genes: MAHDIM_06510 or MAHDIM_08245

28. 5'-ribonucleotide phosphohydrolase, EC 3.1.3.5
   H2O + 5'-Ribonucleotide -> Phosphate + H+ + Ribonucleoside  (cytosol)
   Genes: MAHDIM_06510 or MAHDIM_08245

29. Dinucleotide nucleotidohydrolase, EC 3.6.1.23, 3.6.1.9, 3.6.1.19
   H2O + Dinucleotide -> 2 Mononucleotide  (cytosol)
   Genes: MAHDIM_01495

30. inosine triphosphate pyrophosphatase, EC 3.6.1.23, 3.6.1.9, 3.6.1.19
   H2O + 6-Thioinosine-5'-triphosphate -> PPi + H+ + 6-Thioinosine 5'-monophosphate  (cytosol)
   Genes: MAHDIM_01495